ecModel_batch (SysBioChalmers/EnzymeConstrained_humanModels): Keratan sulfate biosynthesis (part 2 of 2)
Organism: Homo sapiens
219 reactions and 14 genes.

reaction | equation | compartment | EC | gene rule | PMID
(No4) | 5.4616e-08 prot_O60512 [extracellular] + pmet_HMR_7346 [Golgi apparatus] → H+ [Golgi apparatus] + keratan sulfate I biosynthesis, precursor 12 [Golgi apparatus] + UDP [Golgi apparatus] | several | - | B4GALT3 | -
(No2) | 0.00029869 prot_O43505 [extracellular] + pmet_HMR_7344 [Golgi apparatus] → H+ [Golgi apparatus] + keratan sulfate I biosynthesis, precursor 10 [Golgi apparatus] + UDP [Golgi apparatus] | several | - | B4GAT1 | -
(No3) | 0.00029869 prot_Q67FW5 [extracellular] + pmet_HMR_7344 [Golgi apparatus] → H+ [Golgi apparatus] + keratan sulfate I biosynthesis, precursor 10 [Golgi apparatus] + UDP [Golgi apparatus] | several | - | QTGAL | -
(No4) | 0.0015694 prot_Q9Y2A9 [extracellular] + pmet_HMR_7344 [Golgi apparatus] → H+ [Golgi apparatus] + keratan sulfate I biosynthesis, precursor 10 [Golgi apparatus] + UDP [Golgi apparatus] | several | - | B3GNT3 | -
(No2) | 5.4616e-08 prot_O60909 [extracellular] + pmet_HMR_7343 [Golgi apparatus] → H+ [Golgi apparatus] + keratan sulfate I biosynthesis, precursor 9 [Golgi apparatus] + UDP [Golgi apparatus] | several | - | B4GALT2 | -
(No3) | 5.4616e-08 prot_O43286 [extracellular] + pmet_HMR_7343 [Golgi apparatus] → H+ [Golgi apparatus] + keratan sulfate I biosynthesis, precursor 9 [Golgi apparatus] + UDP [Golgi apparatus] | several | - | B4GALT5 | -
(No4) | 5.4616e-08 prot_O60512 [extracellular] + pmet_HMR_7343 [Golgi apparatus] → H+ [Golgi apparatus] + keratan sulfate I biosynthesis, precursor 9 [Golgi apparatus] + UDP [Golgi apparatus] | several | - | B4GALT3 | -
(No2) | 0.00029869 prot_O43505 [extracellular] + pmet_HMR_7341 [Golgi apparatus] → H+ [Golgi apparatus] + keratan sulfate I biosynthesis, precursor 7 [Golgi apparatus] + UDP [Golgi apparatus] | several | - | B4GAT1 | -
(No3) | 0.00029869 prot_Q67FW5 [extracellular] + pmet_HMR_7341 [Golgi apparatus] → H+ [Golgi apparatus] + keratan sulfate I biosynthesis, precursor 7 [Golgi apparatus] + UDP [Golgi apparatus] | several | - | QTGAL | -
(No4) | 0.0015694 prot_Q9Y2A9 [extracellular] + pmet_HMR_7341 [Golgi apparatus] → H+ [Golgi apparatus] + keratan sulfate I biosynthesis, precursor 7 [Golgi apparatus] + UDP [Golgi apparatus] | several | - | B3GNT3 | -
(No2) | 5.4616e-08 prot_O60909 [extracellular] + pmet_HMR_7340 [Golgi apparatus] → H+ [Golgi apparatus] + keratan sulfate I biosynthesis, precursor 6 [Golgi apparatus] + UDP [Golgi apparatus] | several | - | B4GALT2 | -
(No3) | 5.4616e-08 prot_O43286 [extracellular] + pmet_HMR_7340 [Golgi apparatus] → H+ [Golgi apparatus] + keratan sulfate I biosynthesis, precursor 6 [Golgi apparatus] + UDP [Golgi apparatus] | several | - | B4GALT5 | -
(No4) | 5.4616e-08 prot_O60512 [extracellular] + pmet_HMR_7340 [Golgi apparatus] → H+ [Golgi apparatus] + keratan sulfate I biosynthesis, precursor 6 [Golgi apparatus] + UDP [Golgi apparatus] | several | - | B4GALT3 | -
(No2) | 0.00029869 prot_O43505 [extracellular] + pmet_HMR_7338 [Golgi apparatus] → H+ [Golgi apparatus] + keratan sulfate I biosynthesis, precursor 4 [Golgi apparatus] + UDP [Golgi apparatus] | several | - | B4GAT1 | -
(No3) | 0.00029869 prot_Q67FW5 [extracellular] + pmet_HMR_7338 [Golgi apparatus] → H+ [Golgi apparatus] + keratan sulfate I biosynthesis, precursor 4 [Golgi apparatus] + UDP [Golgi apparatus] | several | - | QTGAL | -
(No4) | 0.0015694 prot_Q9Y2A9 [extracellular] + pmet_HMR_7338 [Golgi apparatus] → H+ [Golgi apparatus] + keratan sulfate I biosynthesis, precursor 4 [Golgi apparatus] + UDP [Golgi apparatus] | several | - | B3GNT3 | -
(No2) | 5.4616e-08 prot_O60909 [extracellular] + pmet_HMR_7337 [Golgi apparatus] → H+ [Golgi apparatus] + keratan sulfate I biosynthesis, precursor 3 [Golgi apparatus] + UDP [Golgi apparatus] | several | - | B4GALT2 | -
(No3) | 5.4616e-08 prot_O43286 [extracellular] + pmet_HMR_7337 [Golgi apparatus] → H+ [Golgi apparatus] + keratan sulfate I biosynthesis, precursor 3 [Golgi apparatus] + UDP [Golgi apparatus] | several | - | B4GALT5 | -
(No4) | 5.4616e-08 prot_O60512 [extracellular] + pmet_HMR_7337 [Golgi apparatus] → H+ [Golgi apparatus] + keratan sulfate I biosynthesis, precursor 3 [Golgi apparatus] + UDP [Golgi apparatus] | several | - | B4GALT3 | -
(No2) | 0.00029869 prot_O43505 [extracellular] + pmet_HMR_7336 [Golgi apparatus] → H+ [Golgi apparatus] + keratan sulfate I biosynthesis, precursor 2 [Golgi apparatus] + UDP [Golgi apparatus] | several | - | B4GAT1 | -
(No3) | 0.00029869 prot_Q67FW5 [extracellular] + pmet_HMR_7336 [Golgi apparatus] → H+ [Golgi apparatus] + keratan sulfate I biosynthesis, precursor 2 [Golgi apparatus] + UDP [Golgi apparatus] | several | - | QTGAL | -
(No4) | 0.0015694 prot_Q9Y2A9 [extracellular] + pmet_HMR_7336 [Golgi apparatus] → H+ [Golgi apparatus] + keratan sulfate I biosynthesis, precursor 2 [Golgi apparatus] + UDP [Golgi apparatus] | several | - | B3GNT3 | -
(No2) | pmet_HMR_7335 [Golgi apparatus] + 8.6806e-06 prot_Q11203 [extracellular] → CMP [Golgi apparatus] + H+ [Golgi apparatus] + keratan sulfate I biosynthesis, precursor 1 [Golgi apparatus] | several | - | ST3GAL3 | -
(arm) | CMP-N-acetylneuraminate + core 2 → pmet_HMR_7442 | Golgi apparatus | - | ST3GAL1 or ST3GAL4 or ST3GAL2 | -
(No1) | 8.6806e-06 prot_Q11201 [extracellular] + pmet_HMR_7442 [Golgi apparatus] → CMP [Golgi apparatus] + H+ [Golgi apparatus] + keratan sulfate II biosynthesis, precursor 1 [Golgi apparatus] | several | - | ST3GAL1 | -
(arm) | keratan sulfate II biosynthesis, precursor 1 + UDP-galactose → pmet_HMR_7443 | Golgi apparatus | - | B4GALT1 or B4GALT2 or B4GALT5 or B4GALT3 | -
(No1) | 5.4616e-08 prot_P15291 [extracellular] + pmet_HMR_7443 [Golgi apparatus] → H+ [Golgi apparatus] + keratan sulfate II biosynthesis, precursor 2 [Golgi apparatus] + UDP [Golgi apparatus] | several | - | B4GALT1 | -
(arm) | keratan sulfate II biosynthesis, precursor 2 + UDP-N-acetylglucosamine → pmet_HMR_7444 | Golgi apparatus | - | B3GNT2 or B4GAT1 or QTGAL or B3GNT3 | -
(No1) | 0.0015694 prot_Q9NY97 [extracellular] + pmet_HMR_7444 [Golgi apparatus] → H+ [Golgi apparatus] + keratan sulfate II biosynthesis, precursor 3 [Golgi apparatus] + UDP [Golgi apparatus] | several | - | B3GNT2 | -
(arm) | keratan sulfate II biosynthesis, precursor 3 + UDP-galactose → pmet_HMR_7445 | Golgi apparatus | - | B4GALT1 or B4GALT2 or B4GALT5 or B4GALT3 | -
(No1) | 5.4616e-08 prot_P15291 [extracellular] + pmet_HMR_7445 [Golgi apparatus] → H+ [Golgi apparatus] + keratan sulfate II biosynthesis, precursor 4 [Golgi apparatus] + UDP [Golgi apparatus] | several | - | B4GALT1 | -
(arm) | keratan sulfate II biosynthesis, precursor 4 + UDP-N-acetylglucosamine → pmet_HMR_7446 | Golgi apparatus | - | B3GNT2 or B4GAT1 or QTGAL or B3GNT3 | -
(No1) | 0.0015694 prot_Q9NY97 [extracellular] + pmet_HMR_7446 [Golgi apparatus] → H+ [Golgi apparatus] + keratan sulfate II biosynthesis, precursor 5 [Golgi apparatus] + UDP [Golgi apparatus] | several | - | B3GNT2 | -
(No1) | keratan sulfate II biosynthesis, precursor 5 [Golgi apparatus] + PAPS [Golgi apparatus] + 0.00053419 prot_Q9GZS9 [extracellular] → H+ [Golgi apparatus] + keratan sulfate II biosynthesis, precursor 6 [Golgi apparatus] + PAP [Golgi apparatus] | several | - | CHST5 | -
(arm) | keratan sulfate II biosynthesis, precursor 6 + UDP-galactose → pmet_HMR_7448 | Golgi apparatus | - | B4GALT1 or B4GALT2 or B4GALT5 or B4GALT3 | -
(No1) | 5.4616e-08 prot_P15291 [extracellular] + pmet_HMR_7448 [Golgi apparatus] → H+ [Golgi apparatus] + keratan sulfate II biosynthesis, precursor 7 [Golgi apparatus] + UDP [Golgi apparatus] | several | - | B4GALT1 | -
(arm) | keratan sulfate II biosynthesis, precursor 7 + UDP-N-acetylglucosamine → pmet_HMR_7449 | Golgi apparatus | - | B3GNT2 or B4GAT1 or QTGAL or B3GNT3 | -
(No1) | 0.0015694 prot_Q9NY97 [extracellular] + pmet_HMR_7449 [Golgi apparatus] → H+ [Golgi apparatus] + keratan sulfate II biosynthesis, precursor 8 [Golgi apparatus] + UDP [Golgi apparatus] | several | - | B3GNT2 | -
(No1) | keratan sulfate II biosynthesis, precursor 8 [Golgi apparatus] + PAPS [Golgi apparatus] + 0.00053419 prot_Q9GZS9 [extracellular] → H+ [Golgi apparatus] + keratan sulfate II biosynthesis, precursor 9 [Golgi apparatus] + PAP [Golgi apparatus] | several | - | CHST5 | -
(arm) | keratan sulfate II biosynthesis, precursor 9 + UDP-galactose → pmet_HMR_7451 | Golgi apparatus | - | B4GALT1 or B4GALT2 or B4GALT5 or B4GALT3 | -
(No1) | 5.4616e-08 prot_P15291 [extracellular] + pmet_HMR_7451 [Golgi apparatus] → H+ [Golgi apparatus] + keratan sulfate II biosynthesis, precursor 10 [Golgi apparatus] + UDP [Golgi apparatus] | several | - | B4GALT1 | -
(No1) | keratan sulfate II biosynthesis, precursor 10 [Golgi apparatus] + PAPS [Golgi apparatus] + 1.0769 prot_Q7LGC8 [extracellular] → H+ [Golgi apparatus] + keratan sulfate II (core 2-linked) [Golgi apparatus] + PAP [Golgi apparatus] | several | - | CHST3 | -
(No2) | 5.4616e-08 prot_O60909 [extracellular] + pmet_HMR_7451 [Golgi apparatus] → H+ [Golgi apparatus] + keratan sulfate II biosynthesis, precursor 10 [Golgi apparatus] + UDP [Golgi apparatus] | several | - | B4GALT2 | -
(No3) | 5.4616e-08 prot_O43286 [extracellular] + pmet_HMR_7451 [Golgi apparatus] → H+ [Golgi apparatus] + keratan sulfate II biosynthesis, precursor 10 [Golgi apparatus] + UDP [Golgi apparatus] | several | - | B4GALT5 | -
(No4) | 5.4616e-08 prot_O60512 [extracellular] + pmet_HMR_7451 [Golgi apparatus] → H+ [Golgi apparatus] + keratan sulfate II biosynthesis, precursor 10 [Golgi apparatus] + UDP [Golgi apparatus] | several | - | B4GALT3 | -
(No2) | 0.00029869 prot_O43505 [extracellular] + pmet_HMR_7449 [Golgi apparatus] → H+ [Golgi apparatus] + keratan sulfate II biosynthesis, precursor 8 [Golgi apparatus] + UDP [Golgi apparatus] | several | - | B4GAT1 | -
(No3) | 0.00029869 prot_Q67FW5 [extracellular] + pmet_HMR_7449 [Golgi apparatus] → H+ [Golgi apparatus] + keratan sulfate II biosynthesis, precursor 8 [Golgi apparatus] + UDP [Golgi apparatus] | several | - | QTGAL | -
(No4) | 0.0015694 prot_Q9Y2A9 [extracellular] + pmet_HMR_7449 [Golgi apparatus] → H+ [Golgi apparatus] + keratan sulfate II biosynthesis, precursor 8 [Golgi apparatus] + UDP [Golgi apparatus] | several | - | B3GNT3 | -
(No2) | 5.4616e-08 prot_O60909 [extracellular] + pmet_HMR_7448 [Golgi apparatus] → H+ [Golgi apparatus] + keratan sulfate II biosynthesis, precursor 7 [Golgi apparatus] + UDP [Golgi apparatus] | several | - | B4GALT2 | -
(No3) | 5.4616e-08 prot_O43286 [extracellular] + pmet_HMR_7448 [Golgi apparatus] → H+ [Golgi apparatus] + keratan sulfate II biosynthesis, precursor 7 [Golgi apparatus] + UDP [Golgi apparatus] | several | - | B4GALT5 | -
(No4) | 5.4616e-08 prot_O60512 [extracellular] + pmet_HMR_7448 [Golgi apparatus] → H+ [Golgi apparatus] + keratan sulfate II biosynthesis, precursor 7 [Golgi apparatus] + UDP [Golgi apparatus] | several | - | B4GALT3 | -
(No2) | 0.00029869 prot_O43505 [extracellular] + pmet_HMR_7446 [Golgi apparatus] → H+ [Golgi apparatus] + keratan sulfate II biosynthesis, precursor 5 [Golgi apparatus] + UDP [Golgi apparatus] | several | - | B4GAT1 | -
(No3) | 0.00029869 prot_Q67FW5 [extracellular] + pmet_HMR_7446 [Golgi apparatus] → H+ [Golgi apparatus] + keratan sulfate II biosynthesis, precursor 5 [Golgi apparatus] + UDP [Golgi apparatus] | several | - | QTGAL | -
(No4) | 0.0015694 prot_Q9Y2A9 [extracellular] + pmet_HMR_7446 [Golgi apparatus] → H+ [Golgi apparatus] + keratan sulfate II biosynthesis, precursor 5 [Golgi apparatus] + UDP [Golgi apparatus] | several | - | B3GNT3 | -
(No2) | 5.4616e-08 prot_O60909 [extracellular] + pmet_HMR_7445 [Golgi apparatus] → H+ [Golgi apparatus] + keratan sulfate II biosynthesis, precursor 4 [Golgi apparatus] + UDP [Golgi apparatus] | several | - | B4GALT2 | -
(No3) | 5.4616e-08 prot_O43286 [extracellular] + pmet_HMR_7445 [Golgi apparatus] → H+ [Golgi apparatus] + keratan sulfate II biosynthesis, precursor 4 [Golgi apparatus] + UDP [Golgi apparatus] | several | - | B4GALT5 | -
(No4) | 5.4616e-08 prot_O60512 [extracellular] + pmet_HMR_7445 [Golgi apparatus] → H+ [Golgi apparatus] + keratan sulfate II biosynthesis, precursor 4 [Golgi apparatus] + UDP [Golgi apparatus] | several | - | B4GALT3 | -
(No2) | 0.00029869 prot_O43505 [extracellular] + pmet_HMR_7444 [Golgi apparatus] → H+ [Golgi apparatus] + keratan sulfate II biosynthesis, precursor 3 [Golgi apparatus] + UDP [Golgi apparatus] | several | - | B4GAT1 | -
(No3) | 0.00029869 prot_Q67FW5 [extracellular] + pmet_HMR_7444 [Golgi apparatus] → H+ [Golgi apparatus] + keratan sulfate II biosynthesis, precursor 3 [Golgi apparatus] + UDP [Golgi apparatus] | several | - | QTGAL | -
(No4) | 0.0015694 prot_Q9Y2A9 [extracellular] + pmet_HMR_7444 [Golgi apparatus] → H+ [Golgi apparatus] + keratan sulfate II biosynthesis, precursor 3 [Golgi apparatus] + UDP [Golgi apparatus] | several | - | B3GNT3 | -
(No2) | 5.4616e-08 prot_O60909 [extracellular] + pmet_HMR_7443 [Golgi apparatus] → H+ [Golgi apparatus] + keratan sulfate II biosynthesis, precursor 2 [Golgi apparatus] + UDP [Golgi apparatus] | several | - | B4GALT2 | -
(No3) | 5.4616e-08 prot_O43286 [extracellular] + pmet_HMR_7443 [Golgi apparatus] → H+ [Golgi apparatus] + keratan sulfate II biosynthesis, precursor 2 [Golgi apparatus] + UDP [Golgi apparatus] | several | - | B4GALT5 | -
(No4) | 5.4616e-08 prot_O60512 [extracellular] + pmet_HMR_7443 [Golgi apparatus] → H+ [Golgi apparatus] + keratan sulfate II biosynthesis, precursor 2 [Golgi apparatus] + UDP [Golgi apparatus] | several | - | B4GALT3 | -
(No2) | 0.00047081 prot_Q11206 [extracellular] + pmet_HMR_7442 [Golgi apparatus] → CMP [Golgi apparatus] + H+ [Golgi apparatus] + keratan sulfate II biosynthesis, precursor 1 [Golgi apparatus] | several | - | ST3GAL4 | -
(No3) | 8.6806e-06 prot_Q16842 [extracellular] + pmet_HMR_7442 [Golgi apparatus] → CMP [Golgi apparatus] + H+ [Golgi apparatus] + keratan sulfate II biosynthesis, precursor 1 [Golgi apparatus] | several | - | ST3GAL2 | -
(arm) | core 4 + 2 UDP-galactose → pmet_HMR_7471 | Golgi apparatus | - | B4GALT1 or B4GALT2 or B4GALT5 or B4GALT3 | -
(No1) | 1.0923e-07 prot_P15291 [extracellular] + pmet_HMR_7471 [Golgi apparatus] → 2 H+ [Golgi apparatus] + keratan sulfate II (core 4-linked), biosynthesis, precursor 1 [Golgi apparatus] + 2 UDP [Golgi apparatus] | several | - | B4GALT1 | -
(arm) | CMP-N-acetylneuraminate + keratan sulfate II (core 4-linked), biosynthesis, precursor 1 → pmet_HMR_7472 | Golgi apparatus | - | ST3GAL1 or ST3GAL4 or ST3GAL2 | -
(No1) | 8.6806e-06 prot_Q11201 [extracellular] + pmet_HMR_7472 [Golgi apparatus] → CMP [Golgi apparatus] + H+ [Golgi apparatus] + keratan sulfate II (core 4-linked), biosynthesis, precursor 2 [Golgi apparatus] | several | - | ST3GAL1 | -
(arm) | keratan sulfate II (core 4-linked), biosynthesis, precursor 2 + UDP-N-acetylglucosamine → pmet_HMR_7473 | Golgi apparatus | - | B3GNT2 or B4GAT1 or QTGAL or B3GNT3 | -
(No1) | 0.0015694 prot_Q9NY97 [extracellular] + pmet_HMR_7473 [Golgi apparatus] → H+ [Golgi apparatus] + keratan sulfate II (core 4-linked), biosynthesis, precursor 3 [Golgi apparatus] + UDP [Golgi apparatus] | several | - | B3GNT2 | -
(arm) | keratan sulfate II (core 4-linked), biosynthesis, precursor 3 + UDP-galactose → pmet_HMR_7474 | Golgi apparatus | - | B4GALT1 or B4GALT2 or B4GALT5 or B4GALT3 | -
(No1) | 5.4616e-08 prot_P15291 [extracellular] + pmet_HMR_7474 [Golgi apparatus] → H+ [Golgi apparatus] + keratan sulfate II (core 4-linked), biosynthesis, precursor 4 [Golgi apparatus] + UDP [Golgi apparatus] | several | - | B4GALT1 | -
(arm) | keratan sulfate II (core 4-linked), biosynthesis, precursor 4 + UDP-N-acetylglucosamine → pmet_HMR_7475 | Golgi apparatus | - | B3GNT2 or B4GAT1 or QTGAL or B3GNT3 | -
(No1) | 0.0015694 prot_Q9NY97 [extracellular] + pmet_HMR_7475 [Golgi apparatus] → H+ [Golgi apparatus] + keratan sulfate II (core 4-linked), biosynthesis, precursor 5 [Golgi apparatus] + UDP [Golgi apparatus] | several | - | B3GNT2 | -
(No1) | keratan sulfate II (core 4-linked), biosynthesis, precursor 5 [Golgi apparatus] + PAPS [Golgi apparatus] + 0.00053419 prot_Q9GZS9 [extracellular] → H+ [Golgi apparatus] + keratan sulfate II (core 4-linked), biosynthesis, precursor 6 [Golgi apparatus] + PAP [Golgi apparatus] | several | - | CHST5 | -
(arm) | keratan sulfate II (core 4-linked), biosynthesis, precursor 6 + UDP-galactose → pmet_HMR_7477 | Golgi apparatus | - | B4GALT1 or B4GALT2 or B4GALT5 or B4GALT3 | -
(No1) | 5.4616e-08 prot_P15291 [extracellular] + pmet_HMR_7477 [Golgi apparatus] → H+ [Golgi apparatus] + keratan sulfate II (core 4-linked), biosynthesis, precursor 7 [Golgi apparatus] + UDP [Golgi apparatus] | several | - | B4GALT1 | -
(arm) | keratan sulfate II (core 4-linked), biosynthesis, precursor 7 + UDP-N-acetylglucosamine → pmet_HMR_7478 | Golgi apparatus | - | B3GNT2 or B4GAT1 or QTGAL or B3GNT3 | -
(No1) | 0.0015694 prot_Q9NY97 [extracellular] + pmet_HMR_7478 [Golgi apparatus] → H+ [Golgi apparatus] + keratan sulfate II (core 4-linked), biosynthesis, precursor 8 [Golgi apparatus] + UDP [Golgi apparatus] | several | - | B3GNT2 | -
(No1) | keratan sulfate II (core 4-linked), biosynthesis, precursor 8 [Golgi apparatus] + PAPS [Golgi apparatus] + 0.00053419 prot_Q9GZS9 [extracellular] → H+ [Golgi apparatus] + keratan sulfate II (core 4-linked), biosynthesis, precursor 9 [Golgi apparatus] + PAP [Golgi apparatus] | several | - | CHST5 | -
(arm) | keratan sulfate II (core 4-linked), biosynthesis, precursor 9 + UDP-galactose → pmet_HMR_7480 | Golgi apparatus | - | B4GALT1 or B4GALT2 or B4GALT5 or B4GALT3 | -
(No1) | 5.4616e-08 prot_P15291 [extracellular] + pmet_HMR_7480 [Golgi apparatus] → H+ [Golgi apparatus] + keratan sulfate II (core 4-linked), biosynthesis, precursor 10 [Golgi apparatus] + UDP [Golgi apparatus] | several | - | B4GALT1 | -
(No1) | keratan sulfate II (core 4-linked), biosynthesis, precursor 10 [Golgi apparatus] + PAPS [Golgi apparatus] + 1.0769 prot_Q7LGC8 [extracellular] → H+ [Golgi apparatus] + keratan sulfate II (core 4-linked) [Golgi apparatus] + PAP [Golgi apparatus] | several | - | CHST3 | -
(No2) | 5.4616e-08 prot_O60909 [extracellular] + pmet_HMR_7480 [Golgi apparatus] → H+ [Golgi apparatus] + keratan sulfate II (core 4-linked), biosynthesis, precursor 10 [Golgi apparatus] + UDP [Golgi apparatus] | several | - | B4GALT2 | -
(No3) | 5.4616e-08 prot_O43286 [extracellular] + pmet_HMR_7480 [Golgi apparatus] → H+ [Golgi apparatus] + keratan sulfate II (core 4-linked), biosynthesis, precursor 10 [Golgi apparatus] + UDP [Golgi apparatus] | several | - | B4GALT5 | -
(No4) | 5.4616e-08 prot_O60512 [extracellular] + pmet_HMR_7480 [Golgi apparatus] → H+ [Golgi apparatus] + keratan sulfate II (core 4-linked), biosynthesis, precursor 10 [Golgi apparatus] + UDP [Golgi apparatus] | several | - | B4GALT3 | -
(No2) | 0.00029869 prot_O43505 [extracellular] + pmet_HMR_7478 [Golgi apparatus] → H+ [Golgi apparatus] + keratan sulfate II (core 4-linked), biosynthesis, precursor 8 [Golgi apparatus] + UDP [Golgi apparatus] | several | - | B4GAT1 | -
(No3) | 0.00029869 prot_Q67FW5 [extracellular] + pmet_HMR_7478 [Golgi apparatus] → H+ [Golgi apparatus] + keratan sulfate II (core 4-linked), biosynthesis, precursor 8 [Golgi apparatus] + UDP [Golgi apparatus] | several | - | QTGAL | -
(No4) | 0.0015694 prot_Q9Y2A9 [extracellular] + pmet_HMR_7478 [Golgi apparatus] → H+ [Golgi apparatus] + keratan sulfate II (core 4-linked), biosynthesis, precursor 8 [Golgi apparatus] + UDP [Golgi apparatus] | several | - | B3GNT3 | -
(No2) | 5.4616e-08 prot_O60909 [extracellular] + pmet_HMR_7477 [Golgi apparatus] → H+ [Golgi apparatus] + keratan sulfate II (core 4-linked), biosynthesis, precursor 7 [Golgi apparatus] + UDP [Golgi apparatus] | several | - | B4GALT2 | -
(No3) | 5.4616e-08 prot_O43286 [extracellular] + pmet_HMR_7477 [Golgi apparatus] → H+ [Golgi apparatus] + keratan sulfate II (core 4-linked), biosynthesis, precursor 7 [Golgi apparatus] + UDP [Golgi apparatus] | several | - | B4GALT5 | -
(No4) | 5.4616e-08 prot_O60512 [extracellular] + pmet_HMR_7477 [Golgi apparatus] → H+ [Golgi apparatus] + keratan sulfate II (core 4-linked), biosynthesis, precursor 7 [Golgi apparatus] + UDP [Golgi apparatus] | several | - | B4GALT3 | -
(No2) | 0.00029869 prot_O43505 [extracellular] + pmet_HMR_7475 [Golgi apparatus] → H+ [Golgi apparatus] + keratan sulfate II (core 4-linked), biosynthesis, precursor 5 [Golgi apparatus] + UDP [Golgi apparatus] | several | - | B4GAT1 | -
(No3) | 0.00029869 prot_Q67FW5 [extracellular] + pmet_HMR_7475 [Golgi apparatus] → H+ [Golgi apparatus] + keratan sulfate II (core 4-linked), biosynthesis, precursor 5 [Golgi apparatus] + UDP [Golgi apparatus] | several | - | QTGAL | -
(No4) | 0.0015694 prot_Q9Y2A9 [extracellular] + pmet_HMR_7475 [Golgi apparatus] → H+ [Golgi apparatus] + keratan sulfate II (core 4-linked), biosynthesis, precursor 5 [Golgi apparatus] + UDP [Golgi apparatus] | several | - | B3GNT3 | -
(No2) | 5.4616e-08 prot_O60909 [extracellular] + pmet_HMR_7474 [Golgi apparatus] → H+ [Golgi apparatus] + keratan sulfate II (core 4-linked), biosynthesis, precursor 4 [Golgi apparatus] + UDP [Golgi apparatus] | several | - | B4GALT2 | -
(No3) | 5.4616e-08 prot_O43286 [extracellular] + pmet_HMR_7474 [Golgi apparatus] → H+ [Golgi apparatus] + keratan sulfate II (core 4-linked), biosynthesis, precursor 4 [Golgi apparatus] + UDP [Golgi apparatus] | several | - | B4GALT5 | -
(No4) | 5.4616e-08 prot_O60512 [extracellular] + pmet_HMR_7474 [Golgi apparatus] → H+ [Golgi apparatus] + keratan sulfate II (core 4-linked), biosynthesis, precursor 4 [Golgi apparatus] + UDP [Golgi apparatus] | several | - | B4GALT3 | -
(No2) | 0.00029869 prot_O43505 [extracellular] + pmet_HMR_7473 [Golgi apparatus] → H+ [Golgi apparatus] + keratan sulfate II (core 4-linked), biosynthesis, precursor 3 [Golgi apparatus] + UDP [Golgi apparatus] | several | - | B4GAT1 | -
(No3) | 0.00029869 prot_Q67FW5 [extracellular] + pmet_HMR_7473 [Golgi apparatus] → H+ [Golgi apparatus] + keratan sulfate II (core 4-linked), biosynthesis, precursor 3 [Golgi apparatus] + UDP [Golgi apparatus] | several | - | QTGAL | -
(No4) | 0.0015694 prot_Q9Y2A9 [extracellular] + pmet_HMR_7473 [Golgi apparatus] → H+ [Golgi apparatus] + keratan sulfate II (core 4-linked), biosynthesis, precursor 3 [Golgi apparatus] + UDP [Golgi apparatus] | several | - | B3GNT3 | -
(No2) | 0.00047081 prot_Q11206 [extracellular] + pmet_HMR_7472 [Golgi apparatus] → CMP [Golgi apparatus] + H+ [Golgi apparatus] + keratan sulfate II (core 4-linked), biosynthesis, precursor 2 [Golgi apparatus] | several | - | ST3GAL4 | -
(No3) | 8.6806e-06 prot_Q16842 [extracellular] + pmet_HMR_7472 [Golgi apparatus] → CMP [Golgi apparatus] + H+ [Golgi apparatus] + keratan sulfate II (core 4-linked), biosynthesis, precursor 2 [Golgi apparatus] | several | - | ST3GAL2 | -
(No2) | 1.0923e-07 prot_O60909 [extracellular] + pmet_HMR_7471 [Golgi apparatus] → 2 H+ [Golgi apparatus] + keratan sulfate II (core 4-linked), biosynthesis, precursor 1 [Golgi apparatus] + 2 UDP [Golgi apparatus] | several | - | B4GALT2 | -
(No3) | 1.0923e-07 prot_O43286 [extracellular] + pmet_HMR_7471 [Golgi apparatus] → 2 H+ [Golgi apparatus] + keratan sulfate II (core 4-linked), biosynthesis, precursor 1 [Golgi apparatus] + 2 UDP [Golgi apparatus] | several | - | B4GALT5 | -
(No4) | 1.0923e-07 prot_O60512 [extracellular] + pmet_HMR_7471 [Golgi apparatus] → 2 H+ [Golgi apparatus] + keratan sulfate II (core 4-linked), biosynthesis, precursor 1 [Golgi apparatus] + 2 UDP [Golgi apparatus] | several | - | B4GALT3 | -